Path2Models BMID000000140857: Cyanoamino acid metabolism
Organism: Lactococcus lactis subsp. lactis (strain IL1403)
3 reactions and 4 genes.
The model assigns no subsystems; reactions are grouped by the KEGG pathway of their KEGG reaction, so a group may be only a fragment of its pathway. Arrows are two-way because the pipeline did not curate directions.

1. 5,10-Methylenetetrahydrofolate:glycine hydroxymethyltransferase (MNXR2619_i), EC 2.1.2.1
   (6R)-5,10-methylenetetrahydrofolate + H2O + glycine <=> L-serine + (6S)-5,6,7,8-tetrahydrofolate  (intracellular)
   Genes: L0082

2. L-Asparagine amidohydrolase (MNXR842_i), EC 3.5.1.1, 3.5.1.38, 3.5.5.4
   NH4(+) + L-aspartate(1-) <=> L-asparagine zwitterion + H2O  (intracellular)
   Genes: L142722 or L00396 or L0095

3. L-aspartate:ammonia ligase (AMP-forming) (MNXR844_i), EC 6.3.1.1, 6.3.5.4
   H(+) + diphosphate(3-) + AMP + L-asparagine zwitterion <=> NH4(+) + ATP + L-aspartate(1-)  (intracellular)
   Genes: L00396 or L0095 or L142722